Photorespiration (oxidative C2 cycle)|Glycolate, glyoxylate interconversions in an organism or community that the file does not name
Subsystem of AAA028E20Balanced (celawson87/reverseEcology), a genome-scale metabolic model of an organism or community that the file does not name. It holds 3 reactions and 1 gene.

- 2-Demethylmenaquinone 8 + Glycolate => Glyoxalate + 2-Demethylmenaquinol 8 in the cytoplasm. Glycolate oxidase, encoded by unknown gene and AAA028E20_AnnotatedGenome.CDS.1199 and unknown gene.
- Ubiquinone-8 + Glycolate <=> Glyoxalate + Ubiquinol-8 in the cytoplasm. Glycolate oxidase, encoded by unknown gene and AAA028E20_AnnotatedGenome.CDS.1199 and unknown gene.
- Menaquinone 8 + Glycolate => Menaquinol 8 + Glyoxalate in the cytoplasm. Glycolate oxidase, encoded by unknown gene and AAA028E20_AnnotatedGenome.CDS.1199 and unknown gene.